Glycerophospholipid metabolism in an organism or community that the file does not name
Subsystem of 49688 (SBRG/Pseudomonas_putida_GEMs), a genome-scale metabolic model of an organism or community that the file does not name. It holds 144 reactions and 23 genes.
The model file names no subsystems; reactions are grouped by the subsystem or pathway that their identifiers have in BiGG, VMH, KEGG or MetaCyc, so a group may be only a fragment of its pathway.

1. 2 acyl acyl carrier protein glycerophospho glycerol acyltransferase n C160 (2AACLPGT160), EC 2.3.1.40
   2-Acyl-sn-glycero-3-phosphoglycerol (n-C16:0) + Palmitoyl-ACP (n-C16:0ACP) → Acyl carrier protein + Phosphatidylglycerol (dihexadecanoyl, n-C16:0)  (cytosol)
   Genes: PP_1700

2. 2 acyl acyl carrier protein glycerophospho glycerol acyltransferase n C160 (2AACLPGT161), EC 2.3.1.40
   2-Acyl-sn-glycero-3-phosphoglycerol (n-C16:1) + Cis-hexadec-9-enoyl-[acyl-carrier protein] (n-C16:1) → Acyl carrier protein + Phosphatidylglycerol (dihexadec-9-enoyl, n-C16:1)  (cytosol)
   Genes: PP_1700

3. cyclopropane fatty acid synthase Phosphatidylglycerol n C160 (CFAS160G), EC 2.1.1.79
   2 S-Adenosyl-L-methionine + Phosphatidylglycerol (dihexadec-9-enoyl, n-C16:1) → 2 S-Adenosyl-L-homocysteine + Cyclopropane phosphatidylglycerol (dihexadec-9,10-cyclo-anoyl, n-C16:0 cyclo) + 2 H+  (cytosol)
   Genes: PP_2734 or PP_5365

4. 2 acyl acyl carrier protein glycerophospho glycerol acyltransferase n C160 (2AACLPGT180), EC 2.3.1.40
   2-Acyl-sn-glycero-3-phosphoglycerol (n-C18:0) + Octadecanoyl-ACP (n-C18:0ACP) → Acyl carrier protein + Phosphatidylglycerol (dioctadecanoyl, n-C18:0)  (cytosol)
   Genes: PP_1700

5. 2 acyl acyl carrier protein glycerophospho glycerol acyltransferase n C160 (2AACLPGT181), EC 2.3.1.40
   2-Acyl-sn-glycero-3-phosphoglycerol (n-C18:1) + Cis-octadec-11-enoyl-[acyl-carrier protein] (n-C18:1) → Acyl carrier protein + Phosphatidylglycerol (dioctadec-11-enoyl, n-C18:1)  (cytosol)
   Genes: PP_1700

6. cyclopropane fatty acid synthase Phosphatidylglycerol n C180 (CFAS180G), EC 2.1.1.79
   2 S-Adenosyl-L-methionine + Phosphatidylglycerol (dioctadec-11-enoyl, n-C18:1) → 2 S-Adenosyl-L-homocysteine + Cyclopropane phosphatidylglycerol (dioctadec-11,12-cyclo-anoyl, n-C18:0 cyclo) + 2 H+  (cytosol)
   Genes: PP_2734

7. 2 acyl acyl carrier protein glycerophospho glycerol acyltransferase n C160 (2AACLPPEAT160), EC 2.3.1.40
   2-Acyl-sn-glycero-3-phosphoethanolamine (n-C16:0) + Palmitoyl-ACP (n-C16:0ACP) → Acyl carrier protein + Phosphatidylethanolamine (dihexadecanoyl, n-C16:0)  (cytosol)
   Genes: PP_1700

8. 2 acyl acyl carrier protein glycerophospho glycerol acyltransferase n C160 (2AACLPPEAT161), EC 2.3.1.40
   2-Acyl-sn-glycero-3-phosphoethanolamine (n-C16:1) + Cis-hexadec-9-enoyl-[acyl-carrier protein] (n-C16:1) → Acyl carrier protein + Phosphatidylethanolamine (dihexadec-9enoyl, n-C16:1)  (cytosol)
   Genes: PP_1700

9. cyclopropane fatty acid synthase Phosphatidylethanolamine n C160 (CFAS160E), EC 2.1.1.79
   2 S-Adenosyl-L-methionine + Phosphatidylethanolamine (dihexadec-9enoyl, n-C16:1) → 2 S-Adenosyl-L-homocysteine + Cyclopropane phosphatidylethanolamine (dihexadec-9,10-cyclo-anoyl, n-C16:0 cyclo) + 2 H+  (cytosol)
   Genes: PP_2734 or PP_5365

10. 2 acyl acyl carrier protein glycerophospho glycerol acyltransferase n C160 (2AACLPPEAT180), EC 2.3.1.40
   2-Acyl-sn-glycero-3-phosphoethanolamine (n-C18:0) + Octadecanoyl-ACP (n-C18:0ACP) → Acyl carrier protein + Phosphatidylethanolamine (dioctadecanoyl, n-C18:0)  (cytosol)
   Genes: PP_1700

11. 2 acyl acyl carrier protein glycerophospho glycerol acyltransferase n C160 (2AACLPPEAT181), EC 2.3.1.40
   2-Acyl-sn-glycero-3-phosphoethanolamine (n-C18:1) + Cis-octadec-11-enoyl-[acyl-carrier protein] (n-C18:1) → Acyl carrier protein + Phosphatidylethanolamine (dioctadec-11-enoyl, n-C18:1)  (cytosol)
   Genes: PP_1700

12. cyclopropane fatty acid synthase Phosphatidylethanolamine n C180 (CFAS180E), EC 2.1.1.79
   2 S-Adenosyl-L-methionine + Phosphatidylethanolamine (dioctadec-11-enoyl, n-C18:1) → 2 S-Adenosyl-L-homocysteine + Cyclopropane phosphatidylethanolamine (dioctadec-11,12-cyclo-anoyl, n-C18:0 cyclo) + 2 H+  (cytosol)
   Genes: PP_2734

13. acyl acyl carrier protein phosphate acyltransferase C120 (ACPPAT120)
   Dodecanoyl-ACP (n-C12:0ACP) + H+ + Phosphate → Acyl carrier protein + Dodecanoly-phosphate (n-C12:0)  (cytosol)
   Genes: PP_1915 and PP_1912

14. acyl phosphateglycerol 3 phosphate acyltransferase C120 (APG3PAT120)
   Dodecanoly-phosphate (n-C12:0) + Glycerol 3-phosphate → 1-dodecanoyl-sn-glycerol 3-phosphate + H+ + Phosphate  (cytosol)
   Genes: PP_0391

15. 1 tetradecanoyl sn glycerol 3 phosphate O acyltransferase n C120 (AGPAT120), EC 2.3.1.51
   1-dodecanoyl-sn-glycerol 3-phosphate + Dodecanoyl-ACP (n-C12:0ACP) → Acyl carrier protein + 1,2-didodecanoyl-sn-glycerol 3-phosphate  (cytosol)
   Genes: PP_1844 or PP_0058

16. CDP diacylglycerol synthetase n C120 (DASYN120), EC 2.7.7.41
   CTP + H+ + 1,2-didodecanoyl-sn-glycerol 3-phosphate → CDP-1,2-didodecanoylglycerol + Diphosphate  (cytosol)
   Genes: PP_1596

17. Phosphatidylglycerol synthase n C120 (PGSA120), EC 2.7.8.5
   CDP-1,2-didodecanoylglycerol + Glycerol 3-phosphate → CMP + H+ + Phosphatidylglycerophosphate (didodecanoyl, n-C12:0)  (cytosol)
   Genes: PP_4097

18. phosphatidylglycerol phosphate phosphatase n C140 (PGPP120), EC 3.1.3.27
   H2O + Phosphatidylglycerophosphate (didodecanoyl, n-C12:0) → Phosphatidylglycerol (didodecanoyl, n-C12:0) + Phosphate  (cytosol)
   Genes: PP_0520

19. Phosphatidylserine syntase n C120 (PSSA120), EC 2.7.8.8
   CDP-1,2-didodecanoylglycerol + L-Serine → CMP + H+ + Phosphatidylserine (didodecanoyl, n-C12:0)  (cytosol)
   Genes: PP_4677 or PP_3664

20. Phosphatidylserine decarboxylase n C120 (PSD120), EC 4.1.1.65
   H+ + Phosphatidylserine (didodecanoyl, n-C12:0) → CO2 + Phosphatidylethanolamine (didodecanoyl, n-C12:0)  (cytosol)
   Genes: PP_4908

21. Phosphatidate phosphatase n C120 (PAPA120), EC 3.1.3.4
   H2O + 1,2-didodecanoyl-sn-glycerol 3-phosphate → 1,2-Diacyl-sn-glycerol (didodecanoyl, n-C12:0) + Phosphate  (cytosol)

22. diacylglycerol kinase n C120 (DAGK120), EC 2.7.1.107
   1,2-Diacyl-sn-glycerol (didodecanoyl, n-C12:0) + ATP → ADP + H+ + 1,2-didodecanoyl-sn-glycerol 3-phosphate  (cytosol)
   Genes: PP_1636

23. acyl acyl carrier protein phosphate acyltransferase C140 (ACPPAT140)
   H+ + Myristoyl-ACP (n-C14:0ACP) + Phosphate → Acyl carrier protein + Tetradecanoyl-phosphate (n-C14:0)  (cytosol)
   Genes: PP_1915 and PP_1912

24. acyl phosphateglycerol 3 phosphate acyltransferase C140 (APG3PAT140)
   Glycerol 3-phosphate + Tetradecanoyl-phosphate (n-C14:0) → 1-tetradecanoyl-sn-glycerol 3-phosphate + H+ + Phosphate  (cytosol)
   Genes: PP_0391

25. 1 tetradecanoyl sn glycerol 3 phosphate O acyltransferase n C140 (AGPAT140), EC 2.3.1.51
   1-tetradecanoyl-sn-glycerol 3-phosphate + Myristoyl-ACP (n-C14:0ACP) → Acyl carrier protein + 1,2-ditetradecanoyl-sn-glycerol 3-phosphate  (cytosol)
   Genes: PP_1844 or PP_0058

26. CDP diacylglycerol synthetase n C140 (DASYN140), EC 2.7.7.41
   CTP + H+ + 1,2-ditetradecanoyl-sn-glycerol 3-phosphate → CDP-1,2-ditetradecanoylglycerol + Diphosphate  (cytosol)
   Genes: PP_1596

27. Phosphatidylglycerol synthase n C140 (PGSA140), EC 2.7.8.5
   CDP-1,2-ditetradecanoylglycerol + Glycerol 3-phosphate → CMP + H+ + Phosphatidylglycerophosphate (ditetradecanoyl, n-C14:0)  (cytosol)
   Genes: PP_4097

28. phosphatidylglycerol phosphate phosphatase n C140 (PGPP140), EC 3.1.3.27
   H2O + Phosphatidylglycerophosphate (ditetradecanoyl, n-C14:0) → Phosphatidylglycerol (ditetradecanoyl, n-C14:0) + Phosphate  (cytosol)
   Genes: PP_0520

29. Phosphatidylserine syntase n C140 (PSSA140), EC 2.7.8.8
   CDP-1,2-ditetradecanoylglycerol + L-Serine → CMP + H+ + Phosphatidylserine (ditetradecanoyl, n-C14:0)  (cytosol)
   Genes: PP_3664 or PP_4677

30. Phosphatidylserine decarboxylase n C140 (PSD140), EC 4.1.1.65
   H+ + Phosphatidylserine (ditetradecanoyl, n-C14:0) → CO2 + Phosphatidylethanolamine (ditetradecanoyl, n-C14:0)  (cytosol)
   Genes: PP_4908

31. Phosphatidate phosphatase n C140 (PAPA140), EC 3.1.3.4
   H2O + 1,2-ditetradecanoyl-sn-glycerol 3-phosphate → 1,2-Diacyl-sn-glycerol (ditetradecanoyl, n-C14:0) + Phosphate  (cytosol)

32. diacylglycerol kinase n C140 (DAGK140), EC 2.7.1.107
   1,2-Diacyl-sn-glycerol (ditetradecanoyl, n-C14:0) + ATP → ADP + H+ + 1,2-ditetradecanoyl-sn-glycerol 3-phosphate  (cytosol)
   Genes: PP_1636

33. acyl acyl carrier protein phosphate acyltransferase C141 (ACPPAT141)
   H+ + Phosphate + Cis-tetradec-7-enoyl-[acyl-carrier protein] (n-C14:1) → Acyl carrier protein + Tetradecanoyl-phosphate (n-C14:1)  (cytosol)
   Genes: PP_1915 and PP_1912

34. acyl phosphateglycerol 3 phosphate acyltransferase C141 (APG3PAT141)
   Glycerol 3-phosphate + Tetradecanoyl-phosphate (n-C14:1) → 1-tetradec-7-enoyl-sn-glycerol 3-phosphate + H+ + Phosphate  (cytosol)
   Genes: PP_0391

35. 1 tetradec 7 enoyl sn glycerol 3 phosphate O acyltransferase n C141 (AGPAT141), EC 2.3.1.51
   1-tetradec-7-enoyl-sn-glycerol 3-phosphate + Cis-tetradec-7-enoyl-[acyl-carrier protein] (n-C14:1) → Acyl carrier protein + 1,2-ditetradec-7-enoyl-sn-glycerol 3-phosphate  (cytosol)
   Genes: PP_0058 or PP_1844

36. CDP diacylglycerol synthetase n C141 (DASYN141), EC 2.7.7.41
   CTP + H+ + 1,2-ditetradec-7-enoyl-sn-glycerol 3-phosphate → CDP-1,2-ditetradec-7-enoylglycerol + Diphosphate  (cytosol)
   Genes: PP_1596

37. Phosphatidylglycerol synthase n C141 (PGSA141), EC 2.7.8.5
   CDP-1,2-ditetradec-7-enoylglycerol + Glycerol 3-phosphate → CMP + H+ + Phosphatidylglycerophosphate (ditetradec-7-enoyl, n-C14:1)  (cytosol)
   Genes: PP_4097

38. phosphatidylglycerol phosphate phosphatase n C141 (PGPP141), EC 3.1.3.27
   H2O + Phosphatidylglycerophosphate (ditetradec-7-enoyl, n-C14:1) → Phosphatidylglycerol (ditetradec-7-enoyl, n-C14:1) + Phosphate  (cytosol)
   Genes: PP_0520

39. Phosphatidylserine syntase n C141 (PSSA141), EC 2.7.8.8
   CDP-1,2-ditetradec-7-enoylglycerol + L-Serine → CMP + H+ + Phosphatidylserine (ditetradec-7-enoyl, n-C14:1)  (cytosol)
   Genes: PP_3664 or PP_4677

40. Phosphatidylserine decarboxylase n C141 (PSD141), EC 4.1.1.65
   H+ + Phosphatidylserine (ditetradec-7-enoyl, n-C14:1) → CO2 + Phosphatidylethanolamine (ditetradec-7-enoyl, n-C14:1)  (cytosol)
   Genes: PP_4908

41. Phosphatidate phosphatase n C141 (PAPA141), EC 3.1.3.4
   H2O + 1,2-ditetradec-7-enoyl-sn-glycerol 3-phosphate → 1,2-Diacyl-sn-glycerol (ditetradec-7-enoyl, n-C14:1) + Phosphate  (cytosol)

42. diacylglycerol kinase n C141 (DAGK141), EC 2.7.1.107
   1,2-Diacyl-sn-glycerol (ditetradec-7-enoyl, n-C14:1) + ATP → ADP + H+ + 1,2-ditetradec-7-enoyl-sn-glycerol 3-phosphate  (cytosol)
   Genes: PP_1636

43. acyl acyl carrier protein phosphate acyltransferase C160 (ACPPAT160)
   H+ + Palmitoyl-ACP (n-C16:0ACP) + Phosphate → Acyl carrier protein + Hexadecanoyl-phosphate (n-C16:0)  (cytosol)
   Genes: PP_1915 and PP_1912

44. acyl phosphateglycerol 3 phosphate acyltransferase C160 (APG3PAT160)
   Glycerol 3-phosphate + Hexadecanoyl-phosphate (n-C16:0) → 1-hexadecanoyl-sn-glycerol 3-phosphate + H+ + Phosphate  (cytosol)
   Genes: PP_0391

45. 1 hexadecanoyl sn glycerol 3 phosphate O acyltransferase n C160 (AGPAT160), EC 2.3.1.51
   1-hexadecanoyl-sn-glycerol 3-phosphate + Palmitoyl-ACP (n-C16:0ACP) → Acyl carrier protein + 1,2-dihexadecanoyl-sn-glycerol 3-phosphate  (cytosol)
   Genes: PP_1844 or PP_0058

46. CDP diacylglycerol synthetase n C160 (DASYN160), EC 2.7.7.41
   CTP + H+ + 1,2-dihexadecanoyl-sn-glycerol 3-phosphate → CDP-1,2-dihexadecanoylglycerol + Diphosphate  (cytosol)
   Genes: PP_1596

47. Phosphatidylglycerol synthase n C160 (PGSA160), EC 2.7.8.5
   CDP-1,2-dihexadecanoylglycerol + Glycerol 3-phosphate → CMP + H+ + Phosphatidylglycerophosphate (dihexadecanoyl, n-C16:0)  (cytosol)
   Genes: PP_4097

48. phosphatidylglycerol phosphate phosphatase n C160 (PGPP160), EC 3.1.3.27
   H2O + Phosphatidylglycerophosphate (dihexadecanoyl, n-C16:0) → Phosphatidylglycerol (dihexadecanoyl, n-C16:0) + Phosphate  (cytosol)
   Genes: PP_0520

49. Phosphatidylserine syntase n C160 (PSSA160), EC 2.7.8.8
   CDP-1,2-dihexadecanoylglycerol + L-Serine → CMP + H+ + Phosphatidylserine (dihexadecanoyl, n-C16:0)  (cytosol)
   Genes: PP_4677 or PP_3664

50. Phosphatidylserine decarboxylase n C160 (PSD160), EC 4.1.1.65
   H+ + Phosphatidylserine (dihexadecanoyl, n-C16:0) → CO2 + Phosphatidylethanolamine (dihexadecanoyl, n-C16:0)  (cytosol)
   Genes: PP_4908

51. Phosphatidate phosphatase n C160 (PAPA160), EC 3.1.3.4
   H2O + 1,2-dihexadecanoyl-sn-glycerol 3-phosphate → 1,2-Diacyl-sn-glycerol (dihexadecanoyl, n-C16:0) + Phosphate  (cytosol)

52. diacylglycerol kinase n C160 (DAGK160), EC 2.7.1.107
   1,2-Diacyl-sn-glycerol (dihexadecanoyl, n-C16:0) + ATP → ADP + H+ + 1,2-dihexadecanoyl-sn-glycerol 3-phosphate  (cytosol)
   Genes: PP_1636 or PP_2125

53. acyl acyl carrier protein phosphate acyltransferase C161 (ACPPAT161)
   H+ + Cis-hexadec-9-enoyl-[acyl-carrier protein] (n-C16:1) + Phosphate → Acyl carrier protein + Hexadecanoyl-phosphate (n-C16:1)  (cytosol)
   Genes: PP_1915 and PP_1912

54. acyl phosphateglycerol 3 phosphate acyltransferase C161 (APG3PAT161)
   Glycerol 3-phosphate + Hexadecanoyl-phosphate (n-C16:1) → 1-hexadec-9-enoyl-sn-glycerol 3-phosphate + H+ + Phosphate  (cytosol)
   Genes: PP_0391

55. 1 hexadec 7 enoyl sn glycerol 3 phosphate O acyltransferase n C161 (AGPAT161), EC 2.3.1.51
   1-hexadec-9-enoyl-sn-glycerol 3-phosphate + Cis-hexadec-9-enoyl-[acyl-carrier protein] (n-C16:1) → Acyl carrier protein + 1,2-dihexadec-9-enoyl-sn-glycerol 3-phosphate  (cytosol)
   Genes: PP_1844 or PP_0058

56. CDP diacylglycerol synthetase n C161 (DASYN161), EC 2.7.7.41
   CTP + H+ + 1,2-dihexadec-9-enoyl-sn-glycerol 3-phosphate → CDP-1,2-dihexadec-9-enoylglycerol + Diphosphate  (cytosol)
   Genes: PP_1596

57. Phosphatidylglycerol synthase n C161 (PGSA161), EC 2.7.8.5
   CDP-1,2-dihexadec-9-enoylglycerol + Glycerol 3-phosphate → CMP + H+ + Phosphatidylglycerophosphate (dihexadec-9-enoyl, n-C16:1)  (cytosol)
   Genes: PP_4097

58. phosphatidylglycerol phosphate phosphatase n C161 (PGPP161), EC 3.1.3.27
   H2O + Phosphatidylglycerophosphate (dihexadec-9-enoyl, n-C16:1) → Phosphatidylglycerol (dihexadec-9-enoyl, n-C16:1) + Phosphate  (cytosol)
   Genes: PP_0520

59. Phosphatidylserine syntase n C161 (PSSA161), EC 2.7.8.8
   CDP-1,2-dihexadec-9-enoylglycerol + L-Serine → CMP + H+ + Phosphatidylserine (dihexadec-9-enoyl, n-C16:1)  (cytosol)
   Genes: PP_4677 or PP_3664

60. Phosphatidylserine decarboxylase n C161 (PSD161), EC 4.1.1.65
   H+ + Phosphatidylserine (dihexadec-9-enoyl, n-C16:1) → CO2 + Phosphatidylethanolamine (dihexadec-9enoyl, n-C16:1)  (cytosol)
   Genes: PP_4908

61. Phosphatidate phosphatase n C161 (PAPA161), EC 3.1.3.4
   H2O + 1,2-dihexadec-9-enoyl-sn-glycerol 3-phosphate → 1,2-Diacyl-sn-glycerol (dihexadec-9-enoyl, n-C16:1) + Phosphate  (cytosol)

62. diacylglycerol kinase n C161 (DAGK161), EC 2.7.1.107
   1,2-Diacyl-sn-glycerol (dihexadec-9-enoyl, n-C16:1) + ATP → ADP + H+ + 1,2-dihexadec-9-enoyl-sn-glycerol 3-phosphate  (cytosol)
   Genes: PP_1636

63. acyl acyl carrier protein phosphate acyltransferase C180 (ACPPAT180)
   H+ + Octadecanoyl-ACP (n-C18:0ACP) + Phosphate → Acyl carrier protein + Octadecanoyl-phosphate (n-C18:0)  (cytosol)
   Genes: PP_1915 and PP_1912

64. acyl phosphateglycerol 3 phosphate acyltransferase C180 (APG3PAT180)
   Glycerol 3-phosphate + Octadecanoyl-phosphate (n-C18:0) → 1-octadecanoyl-sn-glycerol 3-phosphate + H+ + Phosphate  (cytosol)
   Genes: PP_0391

65. 1 octadecanoyl sn glycerol 3 phosphate O acyltransferase n C180 (AGPAT180), EC 2.3.1.51
   1-octadecanoyl-sn-glycerol 3-phosphate + Octadecanoyl-ACP (n-C18:0ACP) → Acyl carrier protein + 1,2-dioctadecanoyl-sn-glycerol 3-phosphate  (cytosol)
   Genes: PP_1844 or PP_0058

66. CDP diacylglycerol synthetase n C180 (DASYN180), EC 2.7.7.41
   CTP + H+ + 1,2-dioctadecanoyl-sn-glycerol 3-phosphate → CDP-1,2-dioctadecanoylglycerol + Diphosphate  (cytosol)
   Genes: PP_1596

67. Phosphatidylglycerol synthase n C180 (PGSA180), EC 2.7.8.5
   CDP-1,2-dioctadecanoylglycerol + Glycerol 3-phosphate → CMP + H+ + Phosphatidylglycerophosphate (dioctadecanoyl, n-C18:0)  (cytosol)
   Genes: PP_4097

68. phosphatidylglycerol phosphate phosphatase n C180 (PGPP180), EC 3.1.3.27
   H2O + Phosphatidylglycerophosphate (dioctadecanoyl, n-C18:0) → Phosphatidylglycerol (dioctadecanoyl, n-C18:0) + Phosphate  (cytosol)
   Genes: PP_0520

69. Phosphatidylserine syntase n C180 (PSSA180), EC 2.7.8.8
   CDP-1,2-dioctadecanoylglycerol + L-Serine → CMP + H+ + Phosphatidylserine (dioctadecanoyl, n-C18:0)  (cytosol)
   Genes: PP_3664 or PP_4677

70. Phosphatidylserine decarboxylase n C180 (PSD180), EC 4.1.1.65
   H+ + Phosphatidylserine (dioctadecanoyl, n-C18:0) → CO2 + Phosphatidylethanolamine (dioctadecanoyl, n-C18:0)  (cytosol)
   Genes: PP_4908

71. Phosphatidate phosphatase n C180 (PAPA180), EC 3.1.3.4
   H2O + 1,2-dioctadecanoyl-sn-glycerol 3-phosphate → 1,2-Diacyl-sn-glycerol (dioctadecanoyl, n-C18:0) + Phosphate  (cytosol)

72. diacylglycerol kinase n C180 (DAGK180), EC 2.7.1.107
   1,2-Diacyl-sn-glycerol (dioctadecanoyl, n-C18:0) + ATP → ADP + H+ + 1,2-dioctadecanoyl-sn-glycerol 3-phosphate  (cytosol)
   Genes: PP_1636

73. acyl acyl carrier protein phosphate acyltransferase C181 (ACPPAT181)
   H+ + Cis-octadec-11-enoyl-[acyl-carrier protein] (n-C18:1) + Phosphate → Acyl carrier protein + Octadecanoyl-phosphate (n-C18:1)  (cytosol)
   Genes: PP_1915 and PP_1912

74. acyl phosphateglycerol 3 phosphate acyltransferase C181 (APG3PAT181)
   Glycerol 3-phosphate + Octadecanoyl-phosphate (n-C18:1) → 1-octadec-11-enoyl-sn-glycerol 3-phosphate + H+ + Phosphate  (cytosol)
   Genes: PP_0391

75. 1 octadec 7 enoyl sn glycerol 3 phosphate O acyltransferase n C181 (AGPAT181), EC 2.3.1.51
   1-octadec-11-enoyl-sn-glycerol 3-phosphate + Cis-octadec-11-enoyl-[acyl-carrier protein] (n-C18:1) → Acyl carrier protein + 1,2-dioctadec-11-enoyl-sn-glycerol 3-phosphate  (cytosol)
   Genes: PP_1844 or PP_0058

76. CDP diacylglycerol synthetase n C181 (DASYN181), EC 2.7.7.41
   CTP + H+ + 1,2-dioctadec-11-enoyl-sn-glycerol 3-phosphate → CDP-1,2-dioctadec-11-enoylglycerol + Diphosphate  (cytosol)
   Genes: PP_1596

77. Phosphatidylglycerol synthase n C181 (PGSA181), EC 2.7.8.5
   CDP-1,2-dioctadec-11-enoylglycerol + Glycerol 3-phosphate → CMP + H+ + Phosphatidylglycerophosphate (dioctadec-11-enoyl, n-C18:1)  (cytosol)
   Genes: PP_4097

78. phosphatidylglycerol phosphate phosphatase n C181 (PGPP181), EC 3.1.3.27
   H2O + Phosphatidylglycerophosphate (dioctadec-11-enoyl, n-C18:1) → Phosphatidylglycerol (dioctadec-11-enoyl, n-C18:1) + Phosphate  (cytosol)
   Genes: PP_0520

79. Phosphatidylserine syntase n C181 (PSSA181), EC 2.7.8.8
   CDP-1,2-dioctadec-11-enoylglycerol + L-Serine → CMP + H+ + Phosphatidylserine (dioctadec-11-enoyl, n-C18:1)  (cytosol)
   Genes: PP_4677 or PP_3664

80. Phosphatidylserine decarboxylase n C181 (PSD181), EC 4.1.1.65
   H+ + Phosphatidylserine (dioctadec-11-enoyl, n-C18:1) → CO2 + Phosphatidylethanolamine (dioctadec-11-enoyl, n-C18:1)  (cytosol)
   Genes: PP_4908

81. Phosphatidate phosphatase n C181 (PAPA181), EC 3.1.3.4
   H2O + 1,2-dioctadec-11-enoyl-sn-glycerol 3-phosphate → 1,2-Diacyl-sn-glycerol (dioctadec-11-enoyl, n-C18:1) + Phosphate  (cytosol)

82. diacylglycerol kinase n C181 (DAGK181), EC 2.7.1.107
   1,2-Diacyl-sn-glycerol (dioctadec-11-enoyl, n-C18:1) + ATP → ADP + H+ + 1,2-dioctadec-11-enoyl-sn-glycerol 3-phosphate  (cytosol)
   Genes: PP_1636

83. apolipoprotein N acyltransferase phosphatidylethanolamine periplasm (ALPATE160pp)
   Applipoprotein + Phosphatidylethanolamine (dihexadecanoyl, n-C16:0) → 2-Acyl-sn-glycero-3-phosphoethanolamine (n-C16:0) + Lipoprotein  (compartment p)
   Genes: PP_4790 and PP_5226

84. apolipoprotein N acyltransferase phosphatidylethanolamine periplasm (ALPATE161pp)
   Applipoprotein + Phosphatidylethanolamine (dihexadec-9enoyl, n-C16:1) → 2-Acyl-sn-glycero-3-phosphoethanolamine (n-C16:1) + Lipoprotein acylated C161  (compartment p)
   Genes: PP_4790 and PP_5226

85. apolipoprotein N acyltransferase phosphatidylethanolamine periplasm (ALPATE180pp)
   Applipoprotein + Phosphatidylethanolamine (dioctadecanoyl, n-C18:0) → 2-Acyl-sn-glycero-3-phosphoethanolamine (n-C18:0) + Lipoprotein acylated C180  (compartment p)
   Genes: PP_4790 and PP_5226

86. apolipoprotein N acyltransferase phosphatidylethanolamine periplasm (ALPATE181pp)
   Applipoprotein + Phosphatidylethanolamine (dioctadec-11-enoyl, n-C18:1) → 2-Acyl-sn-glycero-3-phosphoethanolamine (n-C18:1) + Lipoprotein acylated C181  (compartment p)
   Genes: PP_4790 and PP_5226

87. Glycerophosphodiester phosphodiesterase Glycerophosphoethanolamine (GPDDA2), EC 3.1.4.46
   Sn-Glycero-3-phosphoethanolamine + H2O → Ethanolamine + Glycerol 3-phosphate + H+  (cytosol)
   Genes: PP_2152

88. glycerol 3 phosphate acyltransferase C120 (G3PAT120), EC 2.3.1.15
   Dodecanoyl-ACP (n-C12:0ACP) + Glycerol 3-phosphate → 1-dodecanoyl-sn-glycerol 3-phosphate + Acyl carrier protein  (cytosol)
   Genes: PP_1520

89. glycerol 3 phosphate acyltransferase C140 (G3PAT140), EC 2.3.1.15
   Glycerol 3-phosphate + Myristoyl-ACP (n-C14:0ACP) → 1-tetradecanoyl-sn-glycerol 3-phosphate + Acyl carrier protein  (cytosol)
   Genes: PP_1520

90. glycerol 3 phosphate acyltransferase C141 (G3PAT141), EC 2.3.1.15
   Glycerol 3-phosphate + Cis-tetradec-7-enoyl-[acyl-carrier protein] (n-C14:1) → 1-tetradec-7-enoyl-sn-glycerol 3-phosphate + Acyl carrier protein  (cytosol)
   Genes: PP_1520

91. glycerol 3 phosphate acyltransferase C160 (G3PAT160), EC 2.3.1.15
   Glycerol 3-phosphate + Palmitoyl-ACP (n-C16:0ACP) → 1-hexadecanoyl-sn-glycerol 3-phosphate + Acyl carrier protein  (cytosol)
   Genes: PP_1520

92. glycerol 3 phosphate acyltransferase C161 (G3PAT161), EC 2.3.1.15
   Glycerol 3-phosphate + Cis-hexadec-9-enoyl-[acyl-carrier protein] (n-C16:1) → 1-hexadec-9-enoyl-sn-glycerol 3-phosphate + Acyl carrier protein  (cytosol)
   Genes: PP_1520

93. glycerol 3 phosphate acyltransferase C180 (G3PAT180), EC 2.3.1.15
   Glycerol 3-phosphate + Octadecanoyl-ACP (n-C18:0ACP) → 1-octadecanoyl-sn-glycerol 3-phosphate + Acyl carrier protein  (cytosol)
   Genes: PP_1520

94. glycerol 3 phosphate acyltransferase C181 (G3PAT181), EC 2.3.1.15
   Glycerol 3-phosphate + Cis-octadec-11-enoyl-[acyl-carrier protein] (n-C18:1) → 1-octadec-11-enoyl-sn-glycerol 3-phosphate + Acyl carrier protein  (cytosol)
   Genes: PP_1520

95. Glycerophosphodiester phosphodiesterase Glycerophosphoglycerol (GPDDA4), EC 3.1.4.46
   Glycerophosphoglycerol + H2O → Glycerol 3-phosphate + Glycerol + H+  (cytosol)
   Genes: PP_2152

96. phosphatidylglycerol phosphate phosphatase periplasm n C140 (PGPP120pp), EC 3.1.3.27
   H2O + Phosphatidylglycerophosphate (didodecanoyl, n-C12:0) → Phosphatidylglycerol (didodecanoyl, n-C12:0) + Phosphate  (compartment p)
   Genes: PP_0520

97. cardiolipin synthase periplasmic n C120 (CLPNS120pp)
   2 Phosphatidylglycerol (didodecanoyl, n-C12:0) ⇌ Cardiolipin (tetradodecanoyl, n-C12:0) + Glycerol  (compartment p)
   Genes: PP_5364 or PP_3264

98. cardiolipin hydrolase periplasm n C120 (CLPNH120pp)
   Cardiolipin (tetradodecanoyl, n-C12:0) + H2O → H+ + 1,2-didodecanoyl-sn-glycerol 3-phosphate + Phosphatidylglycerol (didodecanoyl, n-C12:0)  (compartment p)

99. cardiolipin synthase periplasmic n C140 (CLPNS140pp)
   2 Phosphatidylglycerol (ditetradecanoyl, n-C14:0) ⇌ Cardiolipin (tetratetradecanoyl, n-C14:0) + Glycerol  (compartment p)
   Genes: PP_3264 or PP_5364

100. cardiolipin hydrolase periplasm n C140 (CLPNH140pp)
   Cardiolipin (tetratetradecanoyl, n-C14:0) + H2O → H+ + 1,2-ditetradecanoyl-sn-glycerol 3-phosphate + Phosphatidylglycerol (ditetradecanoyl, n-C14:0)  (compartment p)

101. cardiolipin synthase periplasmic n C141 (CLPNS141pp)
   2 Phosphatidylglycerol (ditetradec-7-enoyl, n-C14:1) ⇌ Cardiolipin (tetratetradec-7-enoyl, n-C14:1) + Glycerol  (compartment p)
   Genes: PP_5364 or PP_3264

102. cardiolipin hydrolase periplasm n C141 (CLPNH141pp)
   Cardiolipin (tetratetradec-7-enoyl, n-C14:1) + H2O → H+ + 1,2-ditetradec-7-enoyl-sn-glycerol 3-phosphate + Phosphatidylglycerol (ditetradec-7-enoyl, n-C14:1)  (compartment p)

103. cardiolipin synthase periplasmic n C160 (CLPNS160pp)
   2 Phosphatidylglycerol (dihexadecanoyl, n-C16:0) ⇌ Cardiolipin (tetrahexadecanoyl, n-C16:0) + Glycerol  (compartment p)
   Genes: PP_5364 or PP_3264

104. cardiolipin hydrolase periplasm n C160 (CLPNH160pp)
   Cardiolipin (tetrahexadecanoyl, n-C16:0) + H2O → H+ + 1,2-dihexadecanoyl-sn-glycerol 3-phosphate + Phosphatidylglycerol (dihexadecanoyl, n-C16:0)  (compartment p)

105. apolipoprotein N acyltransferase phosphatidylglycerol periplasm (ALPATG160pp)
   Applipoprotein + Phosphatidylglycerol (dihexadecanoyl, n-C16:0) → 2-Acyl-sn-glycero-3-phosphoglycerol (n-C16:0) + Lipoprotein  (compartment p)
   Genes: PP_4790 and PP_5226

106. Phospholipase A1 phosphatidylglycerol n C160 periplasm (PLIPA1G160pp), EC 3.1.1.32
   H2O + Phosphatidylglycerol (dihexadecanoyl, n-C16:0) → 2-Acyl-sn-glycero-3-phosphoglycerol (n-C16:0) + H+ + Hexadecanoate (n-C16:0)  (compartment p)

107. Phospholipase A2 phosphatidylglycerol n C160 periplasm (PLIPA2G160pp), EC 3.1.1.4
   H2O + Phosphatidylglycerol (dihexadecanoyl, n-C16:0) → 1-Acyl-sn-glycero-3-phosphoglycerol (n-C16:0) + H+ + Hexadecanoate (n-C16:0)  (compartment p)

108. Lysophospholipase L1 2 acylglycerophosphoglycerol n C160 periplasm (LPLIPAL1G160pp), EC 3.1.1.5
   1-Acyl-sn-glycero-3-phosphoglycerol (n-C16:0) + H2O → Glycerophosphoglycerol + H+ + Hexadecanoate (n-C16:0)  (compartment p)
   Genes: PP_2318

109. cardiolipin synthase periplasmic n C161 (CLPNS161pp)
   2 Phosphatidylglycerol (dihexadec-9-enoyl, n-C16:1) ⇌ Cardiolipin (tetrahexadec-9-enoyl, n-C16:1) + Glycerol  (compartment p)
   Genes: PP_5364 or PP_3264

110. cardiolipin hydrolase periplasm n C161 (CLPNH161pp)
   Cardiolipin (tetrahexadec-9-enoyl, n-C16:1) + H2O → H+ + 1,2-dihexadec-9-enoyl-sn-glycerol 3-phosphate + Phosphatidylglycerol (dihexadec-9-enoyl, n-C16:1)  (compartment p)

111. apolipoprotein N acyltransferase phosphatidylglycerol periplasm (ALPATG161pp)
   Applipoprotein + Phosphatidylglycerol (dihexadec-9-enoyl, n-C16:1) → 2-Acyl-sn-glycero-3-phosphoglycerol (n-C16:1) + Lipoprotein acylated C161  (compartment p)
   Genes: PP_4790 and PP_5226

112. Phospholipase A1 phosphatidylglycerol n C161 periplasm (PLIPA1G161pp), EC 3.1.1.32
   H2O + Phosphatidylglycerol (dihexadec-9-enoyl, n-C16:1) → 2-Acyl-sn-glycero-3-phosphoglycerol (n-C16:1) + H+ + Hexadecenoate (n-C16:1)  (compartment p)

113. Phospholipase A2 phosphatidylglycerol n C161 periplasm (PLIPA2G161pp), EC 3.1.1.4
   H2O + Phosphatidylglycerol (dihexadec-9-enoyl, n-C16:1) → 1-Acyl-sn-glycero-3-phosphoglycerol (n-C16:1) + H+ + Hexadecenoate (n-C16:1)  (compartment p)

114. Lysophospholipase L1 2 acylglycerophosphoglycerol n C161 periplasm (LPLIPAL1G161pp), EC 3.1.1.5
   1-Acyl-sn-glycero-3-phosphoglycerol (n-C16:1) + H2O → Glycerophosphoglycerol + H+ + Hexadecenoate (n-C16:1)  (compartment p)
   Genes: PP_2318

115. cardiolipin synthase periplasmic n C180 (CLPNS180pp)
   2 Phosphatidylglycerol (dioctadecanoyl, n-C18:0) ⇌ Cardiolipin (tetraoctadecanoyl, n-C18:0) + Glycerol  (compartment p)
   Genes: PP_5364 or PP_3264

116. cardiolipin hydrolase periplasm n C180 (CLPNH180pp)
   Cardiolipin (tetraoctadecanoyl, n-C18:0) + H2O → H+ + 1,2-dioctadecanoyl-sn-glycerol 3-phosphate + Phosphatidylglycerol (dioctadecanoyl, n-C18:0)  (compartment p)

117. apolipoprotein N acyltransferase phosphatidylglycerol periplasm (ALPATG180pp)
   Applipoprotein + Phosphatidylglycerol (dioctadecanoyl, n-C18:0) → 2-Acyl-sn-glycero-3-phosphoglycerol (n-C18:0) + Lipoprotein acylated C180  (compartment p)
   Genes: PP_4790 and PP_5226

118. Phospholipase A1 phosphatidylglycerol n C180 periplasm (PLIPA1G180pp), EC 3.1.1.32
   H2O + Phosphatidylglycerol (dioctadecanoyl, n-C18:0) → 2-Acyl-sn-glycero-3-phosphoglycerol (n-C18:0) + H+ + Octadecanoate (n-C18:0)  (compartment p)

119. Phospholipase A2 phosphatidylglycerol n C180 periplasm (PLIPA2G180pp), EC 3.1.1.4
   H2O + Phosphatidylglycerol (dioctadecanoyl, n-C18:0) → 1-Acyl-sn-glycero-3-phosphoglycerol (n-C18:0) + H+ + Octadecanoate (n-C18:0)  (compartment p)

120. Lysophospholipase L1 2 acylglycerophosphoglycerol n C180 periplasm (LPLIPAL1G180pp), EC 3.1.1.5
   1-Acyl-sn-glycero-3-phosphoglycerol (n-C18:0) + H2O → Glycerophosphoglycerol + H+ + Octadecanoate (n-C18:0)  (compartment p)
   Genes: PP_2318

121. cardiolipin synthase periplasmic n C181 (CLPNS181pp)
   2 Phosphatidylglycerol (dioctadec-11-enoyl, n-C18:1) ⇌ Cardiolipin (tetraoctadec-11-enoyl, n-C18:1) + Glycerol  (compartment p)
   Genes: PP_5364 or PP_3264

122. cardiolipin hydrolase periplasm n C181 (CLPNH181pp)
   Cardiolipin (tetraoctadec-11-enoyl, n-C18:1) + H2O → H+ + 1,2-dioctadec-11-enoyl-sn-glycerol 3-phosphate + Phosphatidylglycerol (dioctadec-11-enoyl, n-C18:1)  (compartment p)

123. apolipoprotein N acyltransferase phosphatidylglycerol periplasm (ALPATG181pp)
   Applipoprotein + Phosphatidylglycerol (dioctadec-11-enoyl, n-C18:1) → 2-Acyl-sn-glycero-3-phosphoglycerol (n-C18:1) + Lipoprotein acylated C181  (compartment p)
   Genes: PP_4790 and PP_5226

124. Phospholipase A1 phosphatidylglycerol n C181 periplasm (PLIPA1G181d11pp), EC 3.1.1.32
   H2O + Phosphatidylglycerol (dioctadec-11-enoyl, n-C18:1) → 2-Acyl-sn-glycero-3-phosphoglycerol (n-C18:1) + H+ + Vaccenic acid  (compartment p)

125. Phospholipase A2 phosphatidylglycerol n C181 periplasm (PLIPA2G181d11pp), EC 3.1.1.4
   H2O + Phosphatidylglycerol (dioctadec-11-enoyl, n-C18:1) → 1-Acyl-sn-glycero-3-phosphoglycerol (n-C18:1) + H+ + Vaccenic acid  (compartment p)

126. Lysophospholipase L1 2 acylglycerophosphoglycerol n C181 periplasm (LPLIPAL1G181d11pp), EC 3.1.1.5
   1-Acyl-sn-glycero-3-phosphoglycerol (n-C18:1) + H2O → Glycerophosphoglycerol + H+ + Vaccenic acid  (compartment p)
   Genes: PP_2318

127. phosphatidylglycerol phosphate phosphatase periplasm n C140 (PGPP140pp), EC 3.1.3.27
   H2O + Phosphatidylglycerophosphate (ditetradecanoyl, n-C14:0) → Phosphatidylglycerol (ditetradecanoyl, n-C14:0) + Phosphate  (compartment p)
   Genes: PP_0520

128. phosphatidylglycerol phosphate phosphatase periplasm n C141 (PGPP141pp), EC 3.1.3.27
   H2O + Phosphatidylglycerophosphate (ditetradec-7-enoyl, n-C14:1) → Phosphatidylglycerol (ditetradec-7-enoyl, n-C14:1) + Phosphate  (compartment p)
   Genes: PP_0520

129. phosphatidylglycerol phosphate phosphatase periplasm n C160 (PGPP160pp), EC 3.1.3.27
   H2O + Phosphatidylglycerophosphate (dihexadecanoyl, n-C16:0) → Phosphatidylglycerol (dihexadecanoyl, n-C16:0) + Phosphate  (compartment p)
   Genes: PP_0520

130. phosphatidylglycerol phosphate phosphatase periplasm n C161 (PGPP161pp), EC 3.1.3.27
   H2O + Phosphatidylglycerophosphate (dihexadec-9-enoyl, n-C16:1) → Phosphatidylglycerol (dihexadec-9-enoyl, n-C16:1) + Phosphate  (compartment p)
   Genes: PP_0520

131. phosphatidylglycerol phosphate phosphatase periplasm n C180 (PGPP180pp), EC 3.1.3.27
   H2O + Phosphatidylglycerophosphate (dioctadecanoyl, n-C18:0) → Phosphatidylglycerol (dioctadecanoyl, n-C18:0) + Phosphate  (compartment p)
   Genes: PP_0520

132. phosphatidylglycerol phosphate phosphatase periplasm n C181 (PGPP181pp), EC 3.1.3.27
   H2O + Phosphatidylglycerophosphate (dioctadec-11-enoyl, n-C18:1) → Phosphatidylglycerol (dioctadec-11-enoyl, n-C18:1) + Phosphate  (compartment p)
   Genes: PP_0520

133. Phospholipase A1 phosphatidylethanolamine n C160 periplasm (PLIPA1E160pp), EC 3.1.1.32
   H2O + Phosphatidylethanolamine (dihexadecanoyl, n-C16:0) → 2-Acyl-sn-glycero-3-phosphoethanolamine (n-C16:0) + H+ + Hexadecanoate (n-C16:0)  (compartment p)

134. Phospholipase A1 phosphatidylethanolamine n C161 periplasm (PLIPA1E161pp), EC 3.1.1.32
   H2O + Phosphatidylethanolamine (dihexadec-9enoyl, n-C16:1) → 2-Acyl-sn-glycero-3-phosphoethanolamine (n-C16:1) + H+ + Hexadecenoate (n-C16:1)  (compartment p)

135. Phospholipase A1 phosphatidylethanolamine n C180 periplasm (PLIPA1E180pp), EC 3.1.1.32
   H2O + Phosphatidylethanolamine (dioctadecanoyl, n-C18:0) → 2-Acyl-sn-glycero-3-phosphoethanolamine (n-C18:0) + H+ + Octadecanoate (n-C18:0)  (compartment p)

136. Phospholipase A1 phosphatidylethanolamine n C181 periplasm (PLIPA1E181d11pp), EC 3.1.1.32
   H2O + Phosphatidylethanolamine (dioctadec-11-enoyl, n-C18:1) → 2-Acyl-sn-glycero-3-phosphoethanolamine (n-C18:1) + H+ + Vaccenic acid  (compartment p)

137. Phospholipase A2 phosphatidylethanolamine n C160 periplasm (PLIPA2E160pp), EC 3.1.1.4
   H2O + Phosphatidylethanolamine (dihexadecanoyl, n-C16:0) → 1-Acyl-sn-glycero-3-phosphoethanolamine (n-C16:0) + H+ + Hexadecanoate (n-C16:0)  (compartment p)

138. Lysophospholipase L1 2 acylglycerophosphoethanolamine n C160 periplasm (LPLIPAL1E160pp), EC 3.1.1.5
   1-Acyl-sn-glycero-3-phosphoethanolamine (n-C16:0) + H2O → Sn-Glycero-3-phosphoethanolamine + H+ + Hexadecanoate (n-C16:0)  (compartment p)
   Genes: PP_2318

139. Phospholipase A2 phosphatidylethanolamine n C161 periplasm (PLIPA2E161pp), EC 3.1.1.4
   H2O + Phosphatidylethanolamine (dihexadec-9enoyl, n-C16:1) → 1-Acyl-sn-glycero-3-phosphoethanolamine (n-C16:1) + H+ + Hexadecenoate (n-C16:1)  (compartment p)

140. Lysophospholipase L1 2 acylglycerophosphoethanolamine n C161 periplasm (LPLIPAL1E161pp), EC 3.1.1.5
   1-Acyl-sn-glycero-3-phosphoethanolamine (n-C16:1) + H2O → Sn-Glycero-3-phosphoethanolamine + H+ + Hexadecenoate (n-C16:1)  (compartment p)
   Genes: PP_2318

141. Phospholipase A2 phosphatidylethanolamine n C180 periplasm (PLIPA2E180pp), EC 3.1.1.4
   H2O + Phosphatidylethanolamine (dioctadecanoyl, n-C18:0) → 1-Acyl-sn-glycero-3-phosphoethanolamine (n-C18:0) + H+ + Octadecanoate (n-C18:0)  (compartment p)

142. Lysophospholipase L1 2 acylglycerophosphoethanolamine n C180 periplasm (LPLIPAL1E180pp), EC 3.1.1.5
   1-Acyl-sn-glycero-3-phosphoethanolamine (n-C18:0) + H2O → Sn-Glycero-3-phosphoethanolamine + H+ + Octadecanoate (n-C18:0)  (compartment p)
   Genes: PP_2318

143. Phospholipase A2 phosphatidylethanolamine n C181 periplasm (PLIPA2E181d11pp), EC 3.1.1.4
   H2O + Phosphatidylethanolamine (dioctadec-11-enoyl, n-C18:1) → 1-Acyl-sn-glycero-3-phosphoethanolamine (n-C18:1) + H+ + Vaccenic acid  (compartment p)

144. Lysophospholipase L1 2 acylglycerophosphoethanolamine n C181 periplasm (LPLIPAL1E181d11pp), EC 3.1.1.5
   1-Acyl-sn-glycero-3-phosphoethanolamine (n-C18:1) + H2O → Sn-Glycero-3-phosphoethanolamine + H+ + Vaccenic acid  (compartment p)
   Genes: PP_2318

Genes: PP_1700, PP_1915, PP_1912, PP_1844, PP_0058, PP_4790, PP_5226, PP_0391, PP_2734, PP_5365, PP_5364, PP_3264, PP_1636, PP_2125, PP_1596, PP_1520, PP_2152, PP_2318, PP_0520, PP_4097, PP_4908, PP_4677, PP_3664